A KEGG organism pathway
Organism: Loa loa (eye worm) (Eukaryotes > Animals > other Ecdysozoa > Nematodes)
Genes are placed on KEGG's reference pathway by orthology. The organism may not use every step.

## Reaction sequence 1
1. ADP => dADP. dADP + Thioredoxin disulfide + H2O <=> Thioredoxin + ADP (R02017, EC 1.17.4.1). Catalysed by ribonucleoside-diphosphate reductase subunit M1: LOAG_00652; ribonucleoside-diphosphate reductase subunit M2: LOAG_04964.
2. dADP <=> dATP. ATP + dADP <=> ADP + dATP (R01137, EC 2.7.4.6). Catalysed by nucleoside-diphosphate kinase: LOAG_04137, LOAG_18873.
3. New starting compound: GDP => dGDP. dGDP + Thioredoxin disulfide + H2O <=> GDP + Thioredoxin (R02019, EC 1.17.4.1). Catalysed by ribonucleoside-diphosphate reductase subunit M1: LOAG_00652; ribonucleoside-diphosphate reductase subunit M2: LOAG_04964.
4. dGDP <=> dGTP. ATP + dGDP <=> ADP + dGTP (R01857, EC 2.7.4.6). Catalysed by nucleoside-diphosphate kinase: LOAG_04137, LOAG_18873.
5. New starting compound: CDP => dCDP. dCDP + Thioredoxin disulfide + H2O <=> Thioredoxin + CDP (R02024, EC 1.17.4.1). Catalysed by ribonucleoside-diphosphate reductase subunit M1: LOAG_00652; ribonucleoside-diphosphate reductase subunit M2: LOAG_04964.
6. dCDP <=> dCTP. ATP + dCDP <=> ADP + dCTP (R02326, EC 2.7.4.6). Catalysed by nucleoside-diphosphate kinase: LOAG_04137, LOAG_18873.
7. New starting compound: UDP <=> dUDP. dUDP + Thioredoxin disulfide + H2O <=> Thioredoxin + UDP (R02018, EC 1.17.4.1). Catalysed by ribonucleoside-diphosphate reductase subunit M1: LOAG_00652; ribonucleoside-diphosphate reductase subunit M2: LOAG_04964.
8. dUDP <=> dUTP. ATP + dUDP <=> ADP + dUTP (R02331, EC 2.7.4.6). Catalysed by nucleoside-diphosphate kinase: LOAG_04137, LOAG_18873.

## Reaction sequence 2
1. IMP => Xanthosine 5'-phosphate. IMP + NAD+ + H2O <=> Xanthosine 5'-phosphate + NADH + H+ (R01130, EC 1.1.1.205). Catalysed by IMP dehydrogenase: LOAG_17138.
2. Xanthosine 5'-phosphate => GMP. ATP + Xanthosine 5'-phosphate + Ammonia <=> AMP + Diphosphate + GMP (R01230, EC 6.3.5.2). Catalysed by GMP synthase (glutamine-hydrolysing): LOAG_00204. Alternatively: ATP + Xanthosine 5'-phosphate + L-Glutamine + H2O <=> AMP + Diphosphate + GMP + L-Glutamate (R01231, EC 6.3.5.2). Catalysed by GMP synthase (glutamine-hydrolysing): LOAG_00204.
3. GMP <=> GDP. ATP + GMP <=> ADP + GDP (R00332, EC 2.7.4.8). Catalysed by guanylate kinase: LOAG_09178, LOAG_14686.
4. GDP <=> GTP. ATP + GDP <=> ADP + GTP (R00330, EC 2.7.4.6). Catalysed by nucleoside-diphosphate kinase: LOAG_04137, LOAG_18873.

## Reaction sequence 3
1. UMP <=> UDP. ATP + UMP <=> ADP + UDP (R00158, EC 2.7.4.14). Catalysed by UMP-CMP kinase: LOAG_08791.
2. UDP <=> UTP. ATP + UDP <=> ADP + UTP (R00156, EC 2.7.4.6). Catalysed by nucleoside-diphosphate kinase: LOAG_04137, LOAG_18873.
3. UTP => CTP. ATP + UTP + Ammonia <=> ADP + Orthophosphate + CTP (R00571, EC 6.3.4.2). Catalysed by CTP synthase: LOAG_09165. Alternatively: ATP + UTP + L-Glutamine + H2O <=> ADP + Orthophosphate + CTP + L-Glutamate (R00573, EC 6.3.4.2). Catalysed by CTP synthase: LOAG_09165.
4. CTP <=> CDP. ATP + CDP <=> ADP + CTP (R00570, EC 2.7.4.6). Catalysed by nucleoside-diphosphate kinase: LOAG_04137, LOAG_18873.

## Reaction sequence 4
1. IMP => N6-(1,2-Dicarboxyethyl)-AMP. GTP + IMP + L-Aspartate <=> GDP + Orthophosphate + N6-(1,2-Dicarboxyethyl)-AMP (R01135, EC 6.3.4.4). Catalysed by adenylosuccinate synthase: LOAG_01402.
2. N6-(1,2-Dicarboxyethyl)-AMP => AMP. N6-(1,2-Dicarboxyethyl)-AMP <=> Fumarate + AMP (R01083, EC 4.3.2.2). Catalysed by adenylosuccinate lyase: LOAG_07404.
3. AMP <=> ADP. ATP + AMP <=> 2 ADP (R00127, EC 2.7.4.3). Catalysed by adenylate kinase: LOAG_13717; adenylate kinase: LOAG_09515.
4. ADP <=> ATP. ATP + NDP <=> ADP + Nucleoside triphosphate (R00331, EC 2.7.4.6). Catalysed by nucleoside-diphosphate kinase: LOAG_04137, LOAG_18873.

## Reaction sequence 5 (genes listed for only part of it)
1. UDP <=> dUDP. Reaction R02018 (LOAG_00652, LOAG_04964), as in step 7 of reaction sequence 1.
2. dUDP <=> dUTP. Reaction R02331 (LOAG_04137, LOAG_18873), as in step 8 of reaction sequence 1.
3. dUTP => dUMP. dUTP + H2O <=> dUMP + Diphosphate (R02100, EC 3.6.1.23). Catalysed by dUTP diphosphatase: LOAG_13155.
4. dUMP => dTMP. Reaction R02101 or R06613. No gene is listed for this step.
5. dTMP => dTDP. ATP + dTMP <=> ADP + dTDP (R02094, EC 2.7.4.9). Catalysed by dTMP kinase: LOAG_01297.
6. dTDP <=> dTTP. ATP + dTDP <=> ADP + dTTP (R02093, EC 2.7.4.6). Catalysed by nucleoside-diphosphate kinase: LOAG_04137, LOAG_18873.

## Further reactions
  AMP => IMP. AMP + H2O <=> IMP + Ammonia (R00181, EC 3.5.4.6). Catalysed by AMP deaminase: LOAG_16397.
  IMP => Inosine. IMP + H2O <=> Inosine + Orthophosphate (R01126, EC 3.1.3.5). Catalysed by 5'-nucleotidase: LOAG_07533, LOAG_10288, LOAG_16903.
  AMP => Adenosine. AMP + H2O <=> Adenosine + Orthophosphate (R00183, EC 3.1.3.5). Catalysed by 5'-nucleotidase: LOAG_07533, LOAG_10288, LOAG_16903.
  Adenosine => Inosine. Adenosine + H2O <=> Inosine + Ammonia (R01560, EC 3.5.4.4). Catalysed by adenosine deaminase: LOAG_09631.
  GMP => Guanosine. GMP + H2O <=> Guanosine + Orthophosphate (R01227, EC 3.1.3.5). Catalysed by 5'-nucleotidase: LOAG_07533, LOAG_10288, LOAG_16903.
  Adenine <=> AMP. AMP + Diphosphate <=> Adenine + 5-Phospho-alpha-D-ribose 1-diphosphate (R00190, EC 2.4.2.7). Catalysed by adenine phosphoribosyltransferase: LOAG_11857.
  GDP => GMP. GDP + H2O <=> GMP + Orthophosphate (R00328, EC 3.6.1.6). Catalysed by soluble calcium-activated nucleotidase 1: LOAG_01305.
  GMP => IMP. IMP + Ammonia + NADP+ <=> GMP + NADPH + H+ (R01134, EC 1.7.1.7). Catalysed by GMP reductase: LOAG_01846.
  dGMP => Deoxyguanosine. dGMP + H2O <=> Deoxyguanosine + Orthophosphate (R01968, EC 3.1.3.5, 3.1.3.89). Catalysed by 5'-nucleotidase: LOAG_07533, LOAG_10288, LOAG_16903; 5'-deoxynucleotidase: LOAG_10607.
  dGMP <=> dGDP. ATP + dGMP <=> ADP + dGDP (R02090, EC 2.7.4.8). Catalysed by guanylate kinase: LOAG_09178, LOAG_14686.
  UMP => Uridine. UMP + H2O <=> Uridine + Orthophosphate (R00963, EC 3.1.3.5). Catalysed by 5'-nucleotidase: LOAG_07533, LOAG_10288, LOAG_16903.
  Uridine => UMP. ATP + Uridine <=> ADP + UMP (R00964, EC 2.7.1.48). Catalysed by uridine kinase: LOAG_05817, LOAG_17413.
  Uridine => UMP. GTP + Uridine <=> GDP + UMP (R00968, EC 2.7.1.48). Catalysed by uridine kinase: LOAG_05817, LOAG_17413.
  Uridine <=> Uracil. Uridine + Orthophosphate <=> Uracil + alpha-D-Ribose 1-phosphate (R01876, EC 2.4.2.3). Catalysed by uridine phosphorylase: LOAG_06997.
  CMP => Cytidine. CMP + H2O <=> Cytidine + Orthophosphate (R00511, EC 3.1.3.5, 3.1.3.91). Catalysed by 5'-nucleotidase: LOAG_07533, LOAG_10288, LOAG_16903; 7-methylguanosine nucleotidase: LOAG_12919.
  Cytidine => CMP. ATP + Cytidine <=> ADP + CMP (R00513, EC 2.7.1.48). Catalysed by uridine kinase: LOAG_05817, LOAG_17413.
  CMP <=> CDP. ATP + CMP <=> ADP + CDP (R00512, EC 2.7.4.14). Catalysed by UMP-CMP kinase: LOAG_08791.
  Cytidine => CMP. GTP + Cytidine <=> GDP + CMP (R00517, EC 2.7.1.48). Catalysed by uridine kinase: LOAG_05817, LOAG_17413.
  dCMP => dUMP. dCMP + H2O <=> dUMP + Ammonia (R01663, EC 3.5.4.12). Catalysed by dCMP deaminase: LOAG_07123.
  dUMP => dUDP. ATP + dUMP <=> ADP + dUDP (R02098, EC 2.7.4.9). Catalysed by dTMP kinase: LOAG_01297.
  dUMP => Deoxyuridine. dUMP + H2O <=> Deoxyuridine + Orthophosphate (R02102, EC 3.1.3.5, 3.1.3.89). Catalysed by 5'-nucleotidase: LOAG_07533, LOAG_10288, LOAG_16903; 5'-deoxynucleotidase: LOAG_10607.
  dCMP => Deoxycytidine. dCMP + H2O <=> Deoxycytidine + Orthophosphate (R01664, EC 3.1.3.5, 3.1.3.89). Catalysed by 5'-nucleotidase: LOAG_07533, LOAG_10288, LOAG_16903; 5'-deoxynucleotidase: LOAG_10607.
  dCMP <=> dCDP. ATP + dCMP <=> ADP + dCDP (R01665, EC 2.7.4.14). Catalysed by UMP-CMP kinase: LOAG_08791.
  dTMP => Thymidine. dTMP + H2O <=> Thymidine + Orthophosphate (R01569, EC 3.1.3.5, 3.1.3.89). Catalysed by 5'-nucleotidase: LOAG_07533, LOAG_10288, LOAG_16903; 5'-deoxynucleotidase: LOAG_10607.
  dTTP => dTMP. dTTP + H2O <=> dTMP + Diphosphate (R11323, EC 3.6.1.9). Catalysed by ectonucleotide pyrophosphatase/phosphodiesterase family member 1/3: LOAG_00717, LOAG_05060, LOAG_18903.
  Adenosine <=> AMP. ATP + Adenosine <=> ADP + AMP (R00185, EC 2.7.1.20). Catalysed by adenosine kinase: LOAG_09086.
  Xanthosine 5'-phosphate => Xanthosine. Xanthosine 5'-phosphate + H2O <=> Xanthosine + Orthophosphate (R02719, EC 3.1.3.5). Catalysed by 5'-nucleotidase: LOAG_07533, LOAG_10288, LOAG_16903.
  ATP => AMP. ATP + H2O <=> AMP + Diphosphate (R00087, EC 3.6.1.9). Catalysed by ectonucleotide pyrophosphatase/phosphodiesterase family member 1/3: LOAG_00717, LOAG_05060, LOAG_18903.
  GTP => GMP. GTP + H2O <=> GMP + Diphosphate (R00426, EC 3.6.1.9). Catalysed by ectonucleotide pyrophosphatase/phosphodiesterase family member 1/3: LOAG_00717, LOAG_05060, LOAG_18903.
  UTP => UMP. UTP + H2O <=> UMP + Diphosphate (R00662, EC 3.6.1.9). Catalysed by ectonucleotide pyrophosphatase/phosphodiesterase family member 1/3: LOAG_00717, LOAG_05060, LOAG_18903.
  CTP => CMP. CTP + H2O <=> CMP + Diphosphate (R00515, EC 3.6.1.9). Catalysed by ectonucleotide pyrophosphatase/phosphodiesterase family member 1/3: LOAG_00717, LOAG_05060, LOAG_18903.
  XTP => Xanthosine 5'-phosphate. XTP + H2O <=> Xanthosine 5'-phosphate + Diphosphate (R02720, EC 3.6.1.66). Catalysed by XTP/dITP diphosphohydrolase: LOAG_18744.
  dIDP <=> dITP. ATP + dIDP <=> ADP + dITP (R03530, EC 2.7.4.6). Catalysed by nucleoside-diphosphate kinase: LOAG_04137, LOAG_18873.
  dITP => 2'-Deoxyinosine 5'-phosphate. dITP + H2O <=> 2'-Deoxyinosine 5'-phosphate + Diphosphate (R03531, EC 3.6.1.66). Catalysed by XTP/dITP diphosphohydrolase: LOAG_18744.
  2'-Deoxyinosine 5'-phosphate => Deoxyinosine. 2'-Deoxyinosine 5'-phosphate + H2O <=> Deoxyinosine + Orthophosphate (R12958, EC 3.1.3.5, 3.1.3.89). Catalysed by 5'-nucleotidase: LOAG_07533, LOAG_10288, LOAG_16903; 5'-deoxynucleotidase: LOAG_10607.
  IDP <=> ITP. ATP + IDP <=> ADP + ITP (R00722, EC 2.7.4.6). Catalysed by nucleoside-diphosphate kinase: LOAG_04137, LOAG_18873.
  IDP => IMP. IDP + H2O <=> IMP + Orthophosphate (R00961, EC 3.6.1.6). Catalysed by soluble calcium-activated nucleotidase 1: LOAG_01305.
  dAMP <=> dADP. ATP + dAMP <=> ADP + dADP (R01547, EC 2.7.4.3). Catalysed by adenylate kinase: LOAG_13717; adenylate kinase: LOAG_09515.
  dAMP => Deoxyadenosine. dAMP + H2O <=> Deoxyadenosine + Orthophosphate (R02088, EC 3.1.3.5, 3.1.3.89). Catalysed by 5'-nucleotidase: LOAG_07533, LOAG_10288, LOAG_16903; 5'-deoxynucleotidase: LOAG_10607.
  Deoxyadenosine => Deoxyinosine. Deoxyadenosine + H2O <=> Deoxyinosine + Ammonia (R02556, EC 3.5.4.4). Catalysed by adenosine deaminase: LOAG_09631.

Name of this pathway: Nucleotide metabolism - Loa loa (eye worm)
KEGG pathway loa01232
Class: Pathway map

## Modules complete in this genome
  Adenine ribonucleotide biosynthesis, IMP => ADP,ATP (M00049)
  Guanine ribonucleotide biosynthesis, IMP => GDP,GTP (M00050)
  Pyrimidine ribonucleotide biosynthesis, UMP => UDP/UTP,CDP/CTP (M00052)
  Deoxyribonucleotide biosynthesis, ADP/GDP/CDP/UDP => dATP/dGTP/dCTP/dUTP (M00053)
